One subsystem of Listeria_monocytogenes_SLCC_7179 (opencobra/cobratoolbox), a genome-scale metabolic model of Listeria monocytogenes: 9 reactions and 6 genes.

reaction | equation | compartment | EC | gene rule | PMID
myo-inositol 1-phosphatase | H2O + 1D-myo-inositol 1-phosphate(2-) → phosphate + myo-inositol | cytosol | 3.1.3.25 | 879090.7.peg.1052 | -
inositol 2 dehydrogenase | NAD+ + myo-inositol → H+ + 2-Inosose + NADH | cytosol | 1.1.1.18 | 879090.7.peg.2142 | -
2-Inosose dehydratase | 2-Inosose → H2O + D-2,3-Diketo 4-deoxy-epi-inositol | cytosol | 4.2.1.44 | 879090.7.peg.2145 | -
D-2,3-Diketo 4-deoxy-epi-inositol dehydratase | H2O + D-2,3-Diketo 4-deoxy-epi-inositol → H+ + 2-deoxy-5-keto-D-gluconic acid | cytosol | 3.7.1 | 879090.7.peg.379 | -
5-deoxy-glucuronate isomerase (EC 5.3.1.-) | 5-Deoxy glucuronic acid ⇌ 2-deoxy-5-keto-D-gluconic acid | cytosol | - | 879090.7.peg.377 | -
2-Deoxy-5-Keto-D-gluconate kinase | 2-deoxy-5-keto-D-gluconic acid + ATP → H+ + ADP + 6-phosphonato-5-dehydro-2-deoxy-D-gluconate(3-) | cytosol | 2.7.1.92 | 879090.7.peg.377 and 879090.7.peg.378 | -
D-2,3-Dikety 4-deoxy-epi-inisitol dehydratase | H2O + D-2,3-Diketo 4-deoxy-epi-inositol → H+ + 5-Deoxy glucuronic acid | cytosol | - | 879090.7.peg.379 | -
myo-inositol 3-phosphatase | H2O + 1D-myo-inositol 3-phosphate(2-) → phosphate + myo-inositol | cytosol | 3.1.3.25 | 879090.7.peg.1052 | -
myo-inositol 4-phosphatase | H2O + 1D-myo-inositol 4-phosphate(2-) → phosphate + myo-inositol | cytosol | 3.1.3.25 | 879090.7.peg.1052 | -

Genes: 879090.7.peg.2145, 879090.7.peg.377, 879090.7.peg.378, 879090.7.peg.379, 879090.7.peg.2142, 879090.7.peg.1052

Subsystem: Inositol phosphate metabolism